S43_minglc_871_04-11-2021 (andreas-wagner-uzh/community-assembly-2022): Transport (part 1 of 3)
Organism: an organism or community that the file does not name
775 reactions.
The model file names no subsystems; reactions are grouped by the subsystem or pathway that their identifiers have in BiGG, VMH, KEGG or MetaCyc, so a group may be only a fragment of its pathway.

1. ijo1366_T_ECOLI_1392_14GLUCANtexi
   14glucan [extracellular space] => 14glucan [periplasm]

2. ijo1366_T_ECOLI_1393_14GLUCANabcpp
   14glucan [periplasm] + H2O [cytosol] + ATP [cytosol] => 1,4-alpha-D-glucan [cytosol] + ADP [cytosol] + Phosphate [cytosol] + H+ [cytosol]

3. ijo1366_T_ECOLI_2034_SULFACtex
   sulfac [extracellular space] <=> sulfac [periplasm]

4. ijo1366_T_ECOLI_1633_SULFACabcpp
   H2O [cytosol] + ATP [cytosol] + sulfac [periplasm] => ADP [cytosol] + Phosphate [cytosol] + H+ [cytosol] + Sulfoacetate [cytosol]

5. ECOLI_1464_ACOLIPAtex_nottransport
   acolipa [periplasm] => acolipa [extracellular space]

6. ijo1366_T_ECOLI_1935_MALDtex
   D-Malate [extracellular space] <=> D-Malate [periplasm]

7. ijo1366_T_ECOLI_1367_MALDt2_2pp
   2 H+ [periplasm] + D-Malate [periplasm] => 2 H+ [cytosol] + mal-D [cytosol]

8. ijo1366_T_ECOLI_1818_GLYCAtex
   Glycerate [extracellular space] <=> Glycerate [periplasm]

9. ijo1366_T_ECOLI_1819_GLYCAt2rpp
   H+ [periplasm] + Glycerate [periplasm] <=> H+ [cytosol] + glyc-R [cytosol]

10. ijo1366_T_ECOLI_1544_CTBTabcpp
   H2O [cytosol] + ATP [cytosol] + 4-(Trimethylammonio)but-2-enoate [periplasm] => ADP [cytosol] + Phosphate [cytosol] + H+ [cytosol] + 4-(Trimethylammonio)but-2-enoate [cytosol]

11. ijo1366_T_ECOLI_1677_CTBTt2rpp
   H+ [periplasm] + 4-(Trimethylammonio)but-2-enoate [periplasm] <=> H+ [cytosol] + 4-(Trimethylammonio)but-2-enoate [cytosol]

12. ijo1366_T_ECOLI_1603_PA181abcpp
   H2O [cytosol] + ATP [cytosol] + 1,2-dioctadec-11-enoyl-sn-glycerol 3-phosphate [cytosol] => ADP [cytosol] + Phosphate [cytosol] + H+ [cytosol] + pa181 [periplasm]

13. ijo1366_T_ECOLI_1693_DAMPtex
   dAMP [extracellular space] <=> dAMP [periplasm]

14. ijo1366_T_ECOLI_1997_ORNtex
   2,5-Diaminopentanoate [extracellular space] <=> 2,5-Diaminopentanoate [periplasm]

15. ijo1366_T_ECOLI_1596_ORNabcpp
   H2O [cytosol] + ATP [cytosol] + 2,5-Diaminopentanoate [periplasm] => ADP [cytosol] + Phosphate [cytosol] + H+ [cytosol] + orn [cytosol]

16. ijo1366_T_ECOLI_1996_PTRCORNt7pp
   ptrc [periplasm] + orn [cytosol] <=> Putrescine [cytosol] + 2,5-Diaminopentanoate [periplasm]

17. ijo1366_T_ECOLI_1510_ARGORNt7pp
   arg-L [periplasm] + orn [cytosol] <=> L-Arginine [cytosol] + 2,5-Diaminopentanoate [periplasm]

18. ijo1366_T_ECOLI_1507_ARGt3pp
   L-Arginine [cytosol] + H+ [periplasm] => arg-L [periplasm] + H+ [cytosol]

19. ijo1366_T_ECOLI_1508_ARGtex
   arg-L [extracellular space] <=> arg-L [periplasm]

20. ijo1366_T_ECOLI_1509_ARGabcpp
   H2O [cytosol] + ATP [cytosol] + arg-L [periplasm] => ADP [cytosol] + Phosphate [cytosol] + L-Arginine [cytosol] + H+ [cytosol]

21. ijo1366_T_ECOLI_1476_ARGAGMt7pp
   arg-L [periplasm] + agm [cytosol] <=> L-Arginine [cytosol] + agm [periplasm]

22. ijo1366_T_ECOLI_1477_AGMtex
   agm [extracellular space] <=> agm [periplasm]

23. ijo1366_T_ECOLI_1763_FUMtex
   Fumarate [extracellular space] <=> Fumarate [periplasm]

24. ijo1366_T_ECOLI_1764_FUMt2_2pp
   2 H+ [periplasm] + Fumarate [periplasm] => 2 H+ [cytosol] + fum [cytosol]

25. T_ECOLI_1766_SUCFUMtpp
   Succinate [cytosol] + Fumarate [periplasm] <=> succ [periplasm] + fum [cytosol]

26. ijo1366_T_ECOLI_2032_SUCCtex
   Succinate [extracellular space] <=> succ [periplasm]

27. ijo1366_T_ECOLI_1373_SUCCt2_2pp
   succ [periplasm] + 2 H+ [periplasm] => Succinate [cytosol] + 2 H+ [cytosol]

28. ijo1366_T_ECOLI_2031_TARTRt7pp
   Succinate [cytosol] + tartr-L [periplasm] <=> succ [periplasm] + tartr-L [cytosol]

29. ijo1366_T_ECOLI_1377_SUCCt2_3pp
   succ [periplasm] + 3 H+ [periplasm] => Succinate [cytosol] + 3 H+ [cytosol]

30. ijo1366_T_ECOLI_1879_SUCCt3pp
   Succinate [cytosol] + H+ [periplasm] => succ [periplasm] + H+ [cytosol]

31. ijo1366_T_ECOLI_1658_CITt7pp
   Succinate [cytosol] + cit [periplasm] => succ [periplasm] + Citrate [cytosol]

32. Citrate transport out via proton antiport (periplasm)
   H+ [periplasm] + Citrate [cytosol] => H+ [cytosol] + cit [periplasm]

33. ijo1366_T_ECOLI_1657_CITtex
   cit [extracellular space] <=> cit [periplasm]

34. ijo1366_T_ECOLI_1765_FUMt2_3pp
   3 H+ [periplasm] + Fumarate [periplasm] => 3 H+ [cytosol] + fum [cytosol]

35. ijo1366_T_ECOLI_1940_MALTPTtexi
   maltpt [extracellular space] => maltpt [periplasm]

36. ijo1366_T_ECOLI_1584_MALTPTabcpp
   H2O [cytosol] + ATP [cytosol] + maltpt [periplasm] => ADP [cytosol] + Phosphate [cytosol] + H+ [cytosol] + Maltopentaose [cytosol]

37. ijo1366_T_ECOLI_1410_2AGPE181tipp
   2agpe181 [periplasm] => 2-Acyl-sn-glycero-3-phosphoethanolamine (n-C18:1) [cytosol]

38. ijo1366_T_ECOLI_1426_2AGPA160tipp
   2hdecg3p [periplasm] => 2-hexadecanoyl-sn-glycerol 3-phosphate [cytosol]

39. ijo1366_T_ECOLI_2022_SBTtex
   Sorbitol [extracellular space] <=> Sorbitol [periplasm]

40. ijo1366_T_ECOLI_2001_SBTptspp
   Phosphoenolpyruvate [cytosol] + Sorbitol [periplasm] => Pyruvate [cytosol] + sbt6p [cytosol]

41. ijo1366_T_ECOLI_1874_PYRt2rpp
   pyr [periplasm] + H+ [periplasm] <=> Pyruvate [cytosol] + H+ [cytosol]

42. ijo1366_T_ECOLI_2009_PPALtpp
   Propanal [cytosol] <=> Propanal [periplasm]

43. ijo1366_T_ECOLI_2010_PPALtex
   ppal [extracellular space] <=> Propanal [periplasm]

44. ijo1366_T_ECOLI_2014_PROGLYtex
   progly [extracellular space] <=> progly [periplasm]

45. ijo1366_T_ECOLI_1628_PROGLYabcpp
   H2O [cytosol] + ATP [cytosol] + progly [periplasm] => ADP [cytosol] + Phosphate [cytosol] + H+ [cytosol] + L-Prolinylglycine [cytosol]

46. ijo1366_T_ECOLI_1737_FE3DCITtonex
   H+ [periplasm] + fe3dcit [extracellular space] => H+ [cytosol] + fe3dcit [periplasm]

47. ijo1366_T_ECOLI_1553_FE3DCITabcpp
   H2O [cytosol] + ATP [cytosol] + fe3dcit [periplasm] => ADP [cytosol] + Phosphate [cytosol] + H+ [cytosol] + 2 Citrate [cytosol] + fe3 [cytosol]

48. ijo1366_T_ECOLI_2064_UREAtex
   urea [extracellular space] <=> urea [periplasm]

49. ijo1366_T_ECOLI_2065_UREAtpp
   urea [periplasm] <=> urea [cytosol]

50. ijo1366_T_ECOLI_1998_OROTtex
   orot [extracellular space] <=> orot [periplasm]

51. ijo1366_T_ECOLI_1372_OROTt2_2pp
   2 H+ [periplasm] + orot [periplasm] => 2 H+ [cytosol] + orot [cytosol]

52. ijo1366_T_ECOLI_1460_ACMUMtex
   acmum [extracellular space] => acmum [periplasm]

53. ijo1366_T_ECOLI_1461_ACMUMptspp
   Phosphoenolpyruvate [cytosol] + acmum [periplasm] => Pyruvate [cytosol] + N-acetylmuramate 6-phosphate [cytosol]

54. ijo1366_T_ECOLI_1929_LCTStex
   lcts [extracellular space] <=> LACT [periplasm]

55. ijo1366_T_ECOLI_1853_LCTStpp
   H+ [periplasm] + LACT [periplasm] <=> H+ [cytosol] + LACT [cytosol]

56. ijo1366_T_ECOLI_1852_LCTSt3ipp
   H+ [periplasm] + LACT [cytosol] => H+ [cytosol] + LACT [periplasm]

57. ijo1366_T_ECOLI_1903_H2St1pp
   H2S [cytosol] => h2s [periplasm]

58. ijo1366_T_ECOLI_1904_H2Stex
   h2s [extracellular space] <=> h2s [periplasm]

59. ijo1366_T_ECOLI_1957_MMETtex
   mmet [extracellular space] <=> mmet [periplasm]

60. ijo1366_T_ECOLI_1860_MMETt2pp
   H+ [periplasm] + mmet [periplasm] => H+ [cytosol] + mmet [cytosol]

61. ijo1366_T_ECOLI_1947_MANGLYCtex
   manglyc [extracellular space] <=> manglyc [periplasm]

62. ijo1366_T_ECOLI_1948_MANGLYCptspp
   Phosphoenolpyruvate [cytosol] + manglyc [periplasm] => Pyruvate [cytosol] + 2(alpha-D-Mannosyl-6-phosphate)-D-glycerate [cytosol]

63. ijo1366_T_ECOLI_1761_FUCtex
   fuc-L [extracellular space] <=> fuc-L [periplasm]

64. ijo1366_T_ECOLI_1762_FUCtpp
   H+ [periplasm] + fuc-L [periplasm] <=> H+ [cytosol] + fuc-L [cytosol]

65. ijo1366_T_ECOLI_1800_GLCNtex
   glcn [extracellular space] <=> glcn [periplasm]

66. ijo1366_T_ECOLI_1801_GLCNt2rpp
   H+ [periplasm] + glcn [periplasm] <=> H+ [cytosol] + glcn [cytosol]

67. ijo1366_T_ECOLI_2033_SUCRtex
   sucr [extracellular space] <=> sucr [periplasm]

68. ijo1366_T_ECOLI_2002_SUCptspp
   Phosphoenolpyruvate [cytosol] + sucr [periplasm] => Pyruvate [cytosol] + suc6p [cytosol]

69. ijo1366_T_ECOLI_1543_CRNabcpp
   H2O [cytosol] + ATP [cytosol] + crn [periplasm] => ADP [cytosol] + Phosphate [cytosol] + H+ [cytosol] + crn [cytosol]

70. ijo1366_T_ECOLI_1674_CRNt2rpp
   H+ [periplasm] + crn [periplasm] <=> H+ [cytosol] + crn [cytosol]

71. ijo1366_T_ECOLI_2007_PNTOtex
   pnto-R [extracellular space] <=> pnto-R [periplasm]

72. ijo1366_T_ECOLI_1969_PNTOt4pp
   pnto-R [periplasm] + na1 [periplasm] => pnto-R [cytosol] + na1 [cytosol]

73. ijo1366_T_ECOLI_1864_NAt3pp
   H+ [periplasm] + na1 [cytosol] => H+ [cytosol] + na1 [periplasm]

74. ijo1366_T_ECOLI_1813_GLYt4pp
   gly [periplasm] + na1 [periplasm] => Glycine [cytosol] + na1 [cytosol]

75. ijo1366_GLYt2pp_copy2
   gly [periplasm] + H+ [periplasm] <=> Glycine [cytosol] + H+ [cytosol]

76. ijo1366_T_ECOLI_1369_NAt3_2pp
   2 H+ [periplasm] + na1 [cytosol] => 2 H+ [cytosol] + na1 [periplasm]

77. ijo1366_T_ECOLI_1810_GLUt4pp
   glu-L [periplasm] + na1 [periplasm] => L-Glutamate [cytosol] + na1 [cytosol]

78. ijo1366_T_ECOLI_1809_GLUt2rpp
   glu-L [periplasm] + H+ [periplasm] <=> L-Glutamate [cytosol] + H+ [cytosol]

79. ijo1366_T_ECOLI_1440_GLUABUTt7pp
   glu-L [periplasm] + 4abut [cytosol] <=> L-Glutamate [cytosol] + 4abut [periplasm]

80. ijo1366_T_ECOLI_1442_ABUTt2pp
   H+ [periplasm] + 4abut [periplasm] => H+ [cytosol] + 4abut [cytosol]

81. ijo1366_T_ECOLI_1441_ABUTtex
   4abut [extracellular space] <=> 4abut [periplasm]

82. ijo1366_T_ECOLI_1375_NAt3_1p5pp
   3 H+ [periplasm] + 2 na1 [cytosol] => 3 H+ [cytosol] + 2 na1 [periplasm]

83. ijo1366_T_ECOLI_1972_SERt4pp
   ser-L [periplasm] + na1 [periplasm] => L-Serine [cytosol] + na1 [cytosol]

84. ijo1366_T_ECOLI_1877_SERt2rpp
   ser-L [periplasm] + H+ [periplasm] <=> L-Serine [cytosol] + H+ [cytosol]

85. ijo1366_T_ECOLI_1647_CAt6pp
   Ca2+ [cytosol] + na1 [periplasm] <=> ca2 [periplasm] + na1 [cytosol]

86. ijo1366_T_ECOLI_1648_CA2tex
   ca2 [extracellular space] <=> ca2 [periplasm]

87. ijo1366_T_ECOLI_1448_ACt4pp
   ac [periplasm] + na1 [periplasm] => Acetate [cytosol] + na1 [cytosol]

88. ijo1366_T_ECOLI_1447_ACt2rpp
   ac [periplasm] + H+ [periplasm] <=> Acetate [cytosol] + H+ [cytosol]

89. ijo1366_T_ECOLI_1827_GLYCLTt4pp
   glyclt [periplasm] + na1 [periplasm] => glyclt [cytosol] + na1 [cytosol]

90. ijo1366_T_ECOLI_1826_GLYCLTt2rpp
   H+ [periplasm] + glyclt [periplasm] <=> H+ [cytosol] + glyclt [cytosol]

91. ijo1366_T_ECOLI_1971_PROt4pp
   pro-L [periplasm] + na1 [periplasm] => L-Proline [cytosol] + na1 [cytosol]

92. ijo1366_T_ECOLI_1871_PROt2rpp
   H+ [periplasm] + pro-L [periplasm] <=> H+ [cytosol] + L-Proline [cytosol]

93. ijo1366_T_ECOLI_1970_PPAt4pp
   ppa [periplasm] + na1 [periplasm] => ppa [cytosol] + na1 [cytosol]

94. ijo1366_T_ECOLI_1973_THRt4pp
   thr-L [periplasm] + na1 [periplasm] => L-Threonine [cytosol] + na1 [cytosol]

95. ijo1366_T_ECOLI_1880_THRt2pp
   H+ [periplasm] + L-Threonine [cytosol] => H+ [cytosol] + thr-L [periplasm]

96. ijo1366_T_ECOLI_1636_THRabcpp
   H2O [cytosol] + ATP [cytosol] + thr-L [periplasm] => ADP [cytosol] + Phosphate [cytosol] + H+ [cytosol] + L-Threonine [cytosol]

97. ijo1366_T_ECOLI_1881_THRt2rpp
   H+ [periplasm] + thr-L [periplasm] <=> H+ [cytosol] + L-Threonine [cytosol]

98. ijo1366_T_ECOLI_2039_THRtex
   thr-L [extracellular space] <=> thr-L [periplasm]

99. ijo1366_T_ECOLI_1918_INOSTt4pp
   inost [periplasm] + na1 [periplasm] => inost [cytosol] + na1 [cytosol]

100. ijo1366_T_ECOLI_1487_ALAt4pp
   L-Alanine [periplasm] + na1 [periplasm] => L-Alanine [cytosol] + na1 [cytosol]

101. ijo1366_ALAt2pp_copy2
   L-Alanine [periplasm] + H+ [periplasm] <=> L-Alanine [cytosol] + H+ [cytosol]

102. ijo1366_T_ECOLI_1806_GLCUR1Ptex
   glcur1p [extracellular space] <=> glcur1p [periplasm]

103. ijo1366_T_ECOLI_1785_GALTtex
   galt [extracellular space] <=> galt [periplasm]

104. ijo1366_T_ECOLI_1786_GALTptspp
   Phosphoenolpyruvate [cytosol] + galt [periplasm] => Pyruvate [cytosol] + galt1p [cytosol]

105. ijo1366_T_ECOLI_1772_G3PStex
   g3ps [extracellular space] <=> g3ps [periplasm]

106. ijo1366_T_ECOLI_1563_G3PSabcpp
   H2O [cytosol] + ATP [cytosol] + g3ps [periplasm] => ADP [cytosol] + Phosphate [cytosol] + H+ [cytosol] + g3ps [cytosol]

107. T_ECOLI_254_DM_4HBA
   4hba [cytosol] => 4hba [extracellular space]

108. ijo1366_T_ECOLI_1615_PG161abcpp
   H2O [cytosol] + ATP [cytosol] + Phosphatidylglycerol (dihexadec-9-enoyl, n-C16:1) [cytosol] => ADP [cytosol] + Phosphate [cytosol] + H+ [cytosol] + pg161 [periplasm]

109. ijo1366_T_ECOLI_1457_ACGAM1Ptex
   acgam1p [extracellular space] <=> acgam1p [periplasm]

110. ijo1366_T_ECOLI_2074_Zn2tex
   zn2 [extracellular space] <=> Zn2+ [periplasm]

111. ijo1366_T_ECOLI_1642_ZNabcpp
   H2O [cytosol] + ATP [cytosol] + Zn2+ [periplasm] => ADP [cytosol] + Phosphate [cytosol] + Zn2+ [cytosol] + H+ [cytosol]

112. ijo1366_T_ECOLI_1896_ZN2t3pp
   Zn2+ [cytosol] + H+ [periplasm] => Zn2+ [periplasm] + H+ [cytosol]

113. ijo1366_T_ECOLI_2075_ZN2tpp
   Zn2+ [periplasm] => Zn2+ [cytosol]

114. ijo1366_T_ECOLI_1641_ZN2abcpp
   H2O [cytosol] + ATP [cytosol] + Zn2+ [cytosol] => ADP [cytosol] + Phosphate [cytosol] + Zn2+ [periplasm] + H+ [cytosol]

115. ijo1366_T_ECOLI_1723_ETHAtex
   etha [extracellular space] <=> etha [periplasm]

116. ijo1366_T_ECOLI_1724_ETHAt2pp
   H+ [periplasm] + etha [periplasm] => H+ [cytosol] + etha [cytosol]

117. ijo1366_T_ECOLI_1598_PA140abcpp
   H2O [cytosol] + ATP [cytosol] + 1,2-ditetradecanoyl-sn-glycerol 3-phosphate [cytosol] => ADP [cytosol] + Phosphate [cytosol] + H+ [cytosol] + pa140 [periplasm]

118. ijo1366_T_ECOLI_1414_2AGPG160tipp
   2agpg160 [periplasm] => 2-Acyl-sn-glycero-3-phosphoglycerol (n-C16:0) [cytosol]

119. ijo1366_T_ECOLI_1455_ACGAtex
   acgam [extracellular space] <=> acgam [periplasm]

120. ijo1366_T_ECOLI_1456_ACGAptspp
   Phosphoenolpyruvate [cytosol] + acgam [periplasm] => Pyruvate [cytosol] + acgam6p [cytosol]

121. ijo1366_T_ECOLI_1725_ETHSO3tex
   ethso3 [extracellular space] <=> ethso3 [periplasm]

122. ijo1366_T_ECOLI_1550_ETHSO3abcpp
   H2O [cytosol] + ATP [cytosol] + ethso3 [periplasm] => ADP [cytosol] + Phosphate [cytosol] + H+ [cytosol] + Ethanesulfonate [cytosol]

123. ijo1366_T_ECOLI_1750_FORtex
   for [extracellular space] <=> for [periplasm]

124. ECOLI_1752_FDH4pp_nottransport
   for [periplasm] + 2 H+ [cytosol] + Q [cytosol] => CO2 [cytosol] + H+ [periplasm] + QH2 [cytosol]

125. ijo1366_ECOLI_1987_NO3R1bpp_nottransport
   Nitrate [periplasm] + QH2 [cytosol] => H2O [periplasm] + Nitrite [periplasm] + Q [cytosol]

126. ijo1366_T_ECOLI_1366_NTRIR4pp
   2 H+ [periplasm] + Nitrite [periplasm] + 3 Menaquinol [cytosol] => 2 H2O [periplasm] + 3 mql7 [cytosol] + nh4 [periplasm]

127. ijo1366_T_ECOLI_1360_HYD2pp
   2 H+ [cytosol] + H2 [cytosol] + mql7 [cytosol] => 2 H+ [periplasm] + Menaquinol [cytosol]

128. ijo1366_ECOLI_1709_DMSOR1pp_nottransport
   Menaquinol [cytosol] + DMSO [periplasm] => H2O [periplasm] + Methyl sulfide [periplasm] + mql7 [cytosol]

129. ijo1366_T_ECOLI_1707_DMStex
   dms [extracellular space] <=> Methyl sulfide [periplasm]

130. ijo1366_T_ECOLI_1379_NADH17pp
   NADH [cytosol] + 4 H+ [cytosol] + mql7 [cytosol] => NAD [cytosol] + 3 H+ [periplasm] + Menaquinol [cytosol]

131. ijo1366_ECOLI_1963_NO3R2bpp_nottransport
   Nitrate [periplasm] + Menaquinol [cytosol] => H2O [periplasm] + Nitrite [periplasm] + mql7 [cytosol]

132. ijo1366_T_ECOLI_1866_NO2t2rpp
   H+ [periplasm] + Nitrite [periplasm] <=> H+ [cytosol] + no2 [cytosol]

133. ijo1366_T_ECOLI_1984_NO3t7pp
   no2 [cytosol] + Nitrate [periplasm] => Nitrite [periplasm] + no3 [cytosol]

134. ijo1366_T_ECOLI_1371_NTRIR3pp
   2 H+ [periplasm] + Nitrite [periplasm] + 3 QH2 [cytosol] => 2 H2O [periplasm] + 3 Q [cytosol] + nh4 [periplasm]

135. ijo1366_ECOLI_1798_GLCDpp_nottransport
   H2O [periplasm] + glc-D [periplasm] + Q [cytosol] => H+ [periplasm] + glcn [periplasm] + QH2 [cytosol]

136. ijo1366_T_ECOLI_1378_CYTBO3_4pp
   0.5 O2 [cytosol] + 4 H+ [cytosol] + QH2 [cytosol] => H2O [cytosol] + 4 H+ [periplasm] + Q [cytosol]

137. ijo1366_T_ECOLI_1380_NADH16pp
   NADH [cytosol] + 4 H+ [cytosol] + Q [cytosol] => NAD [cytosol] + 3 H+ [periplasm] + QH2 [cytosol]

138. ijo1366_T_ECOLI_1365_NO3R1pp
   2 H+ [cytosol] + no3 [cytosol] + QH2 [cytosol] => H2O [cytosol] + 2 H+ [periplasm] + no2 [cytosol] + Q [cytosol]

139. ijo1366_T_ECOLI_1361_HYD1pp
   2 H+ [cytosol] + H2 [cytosol] + Q [cytosol] => 2 H+ [periplasm] + QH2 [cytosol]

140. ijo1366_T_ECOLI_1359_CYTBDpp
   0.5 O2 [cytosol] + 2 H+ [cytosol] + QH2 [cytosol] => H2O [cytosol] + 2 H+ [periplasm] + Q [cytosol]

141. Formate dehydrogenase (quinone-8) (periplasm)
   for [periplasm] + 2 H+ [cytosol] + Q [cytosol] => co2 [periplasm] + H+ [periplasm] + QH2 [cytosol]

142. ijo1366_T_ECOLI_1985_NO2tex
   no2 [extracellular space] <=> Nitrite [periplasm]

143. ijo1366_T_ECOLI_1364_NO3R2pp
   2 H+ [cytosol] + no3 [cytosol] + Menaquinol [cytosol] => H2O [cytosol] + 2 H+ [periplasm] + no2 [cytosol] + mql7 [cytosol]

144. ECOLI_1751_FDH5pp_nottransport
   for [periplasm] + 2 H+ [cytosol] + mql7 [cytosol] => CO2 [cytosol] + H+ [periplasm] + Menaquinol [cytosol]

145. ijo1366_T_ECOLI_1363_CYTBD2pp
   0.5 O2 [cytosol] + 2 H+ [cytosol] + Menaquinol [cytosol] => H2O [cytosol] + 2 H+ [periplasm] + mql7 [cytosol]

146. Formate Dehydrogenase (menaquinone-8) (periplasm)
   for [periplasm] + 2 H+ [cytosol] + mql7 [cytosol] => co2 [periplasm] + H+ [periplasm] + Menaquinol [cytosol]

147. ijo1366_ECOLI_1863_TMAOR1pp_nottransport
   H+ [periplasm] + tmao [periplasm] + Menaquinol [cytosol] => H2O [periplasm] + tma [periplasm] + mql7 [cytosol]

148. ijo1366_T_ECOLI_2043_TMAtex
   tma [extracellular space] <=> tma [periplasm]

149. ijo1366_T_ECOLI_1753_FORt2pp
   for [periplasm] + H+ [periplasm] => for [cytosol] + H+ [cytosol]

150. ijo1366_T_ECOLI_1749_FORtppi
   for [cytosol] => for [periplasm]

151. ijo1366_T_ECOLI_1823_GLYC3Ptex
   glyc3p [extracellular space] <=> glyc3p [periplasm]

152. ijo1366_T_ECOLI_1569_GLYC3Pabcpp
   H2O [cytosol] + ATP [cytosol] + glyc3p [periplasm] => ADP [cytosol] + Phosphate [cytosol] + H+ [cytosol] + Glycerol-3-phosphate [cytosol]

153. ijo1366_T_ECOLI_1824_GLYC3Pt6pp
   Phosphate [cytosol] + glyc3p [periplasm] => Phosphate [periplasm] + Glycerol-3-phosphate [cytosol]

154. ijo1366_T_ECOLI_1976_NH4tex
   nh4 [extracellular space] <=> nh4 [periplasm]

155. ijo1366_T_ECOLI_1730_FALDtex
   fald [extracellular space] <=> fald [periplasm]

156. ijo1366_T_ECOLI_1731_FALDtpp
   fald [periplasm] <=> Formaldehyde [cytosol]

157. ijo1366_T_ECOLI_2016_PSERtex
   pser-L [extracellular space] <=> pser-L [periplasm]

158. ijo1366_T_ECOLI_1936_MALtex
   mal-L [extracellular space] <=> mal-L [periplasm]

159. ijo1366_T_ECOLI_1376_MALt2_3pp
   3 H+ [periplasm] + mal-L [periplasm] => 3 H+ [cytosol] + L-Malate [cytosol]

160. L-malate transport out via proton antiport (periplasm)
   H+ [periplasm] + L-Malate [cytosol] => H+ [cytosol] + mal-L [periplasm]

161. ijo1366_T_ECOLI_1368_MALt2_2pp
   2 H+ [periplasm] + mal-L [periplasm] => 2 H+ [cytosol] + L-Malate [cytosol]

162. ijo1366_T_ECOLI_1650_CBL1tonex
   H+ [periplasm] + cbl1 [extracellular space] => H+ [cytosol] + cbl1 [periplasm]

163. ijo1366_T_ECOLI_1525_CBL1abcpp
   H2O [cytosol] + ATP [cytosol] + cbl1 [periplasm] => ADP [cytosol] + Phosphate [cytosol] + H+ [cytosol] + cbl1 [cytosol]

164. ijo1366_T_ECOLI_1687_CYStex
   cys-L [extracellular space] <=> cys-L [periplasm]

165. ijo1366_T_ECOLI_1549_CYSabcpp
   H2O [cytosol] + ATP [cytosol] + cys-L [periplasm] => ADP [cytosol] + Phosphate [cytosol] + H+ [cytosol] + L-Cysteine [cytosol]

166. ijo1366_T_ECOLI_1548_CYSabc2pp
   H2O [cytosol] + ATP [cytosol] + L-Cysteine [cytosol] => ADP [cytosol] + Phosphate [cytosol] + H+ [cytosol] + cys-L [periplasm]

167. ijo1366_T_ECOLI_1686_CYStpp
   L-Cysteine [cytosol] => cys-L [periplasm]

168. T_ECOLI_1739_FE3HOXUtex
   H+ [periplasm] + fe3hox-un [cytosol] => H+ [cytosol] + fe3hox-un [periplasm]

169. T_ECOLI_1740_FE3HOXUtpp
   H+ [periplasm] + fe3hox-un [periplasm] => H+ [cytosol] + fe3hox-un [extracellular space]

170. Fe(III)hydroxamate unloaded secretion (extracellular)
   H+ [periplasm] + fe3hox-un [periplasm] => H+ [cytosol] + fe3hox-un [extracellular space]

171. ijo1366_T_ECOLI_1779_GALCTtex
   galct-D [extracellular space] <=> galct-D [periplasm]

172. ijo1366_T_ECOLI_1780_GALCTt2rpp
   H+ [periplasm] + galct-D [periplasm] <=> H+ [cytosol] + galct-D [cytosol]

173. ijo1366_T_ECOLI_1685_CYSDtex
   cys-D [extracellular space] <=> D-Cysteine [periplasm]

174. ijo1366_T_ECOLI_1547_CYSDabcpp
   H2O [cytosol] + ATP [cytosol] + D-Cysteine [periplasm] => ADP [cytosol] + Phosphate [cytosol] + H+ [cytosol] + D-Cysteine [cytosol]

175. ijo1366_T_ECOLI_1828_GMPtex
   gmp [extracellular space] <=> gmp [periplasm]

176. ijo1366_T_ECOLI_1775_GALBDtex
   gal-bD [extracellular space] <=> gal-bD [periplasm]

177. ijo1366_T_ECOLI_1604_PE120abcpp
   H2O [cytosol] + ATP [cytosol] + Phosphatidylethanolamine (didodecanoyl, n-C12:0) [cytosol] => ADP [cytosol] + Phosphate [cytosol] + H+ [cytosol] + pe120 [periplasm]

178. ijo1366_T_ECOLI_1662_CO2tpp
   co2 [periplasm] <=> CO2 [cytosol]

179. ijo1366_T_ECOLI_2070_XMPtex
   xmp [extracellular space] <=> xmp [periplasm]

180. ijo1366_T_ECOLI_1387_12DGR181tipp
   12dgr181 [periplasm] => 1,2-Diacyl-sn-glycerol (dioctadec-11-enoyl, n-C18:1) [cytosol]

181. ijo1366_T_ECOLI_1425_2AGPA161tipp
   2hdec9eg3p [periplasm] => 2-hexadec-9-enoyl-sn-glycerol 3-phosphate [cytosol]

182. ijo1366_T_ECOLI_2018_PYRtex
   Pyruvate [extracellular space] <=> pyr [periplasm]

183. ijo1366_T_ECOLI_2046_TRPtex
   trp-L [extracellular space] <=> trp-L [periplasm]

184. ijo1366_T_ECOLI_1885_TRPt2rpp
   trp-L [periplasm] + H+ [periplasm] <=> L-Tryptophan [cytosol] + H+ [cytosol]

185. ijo1366_T_ECOLI_2015_PSCLYStex
   psclys [extracellular space] <=> psclys [periplasm]

186. ijo1366_T_ECOLI_1872_PSCLYSt2pp
   H+ [periplasm] + psclys [periplasm] => H+ [cytosol] + Psicoselysine [cytosol]

187. ijo1366_T_ECOLI_1413_2AGPG141tipp
   2agpg141 [periplasm] => 2-Acyl-sn-glycero-3-phosphoglycerol (n-C14:1) [cytosol]

188. ijo1366_ECOLI_1497_AGM3Pt2pp_nottransport
   H+ [periplasm] + anhgm3p [periplasm] => H+ [cytosol] + N-Acetyl-D-glucosamine(anhydrous)N-Acetylmuramyl-tripeptide [cytosol]

189. ijo1366_T_ECOLI_1390_12PPDStex
   12ppd-S [extracellular space] <=> 12ppd-S [periplasm]

190. ijo1366_T_ECOLI_1391_12PPDStpp
   12ppd-S [periplasm] <=> 12ppd-S [cytosol]

191. ijo1366_T_ECOLI_2023_DSERtex
   ser-D [extracellular space] <=> ser-D [periplasm]

192. ijo1366_T_ECOLI_1876_DSERt2pp
   H+ [periplasm] + ser-D [periplasm] => H+ [cytosol] + ser-D [cytosol]

193. ijo1366_T_ECOLI_1622_PGP161abcpp
   H2O [cytosol] + ATP [cytosol] + Phosphatidylglycerophosphate (dihexadec-9-enoyl, n-C16:1) [cytosol] => ADP [cytosol] + Phosphate [cytosol] + H+ [cytosol] + pgp161 [periplasm]

194. ijo1366_T_ECOLI_1776_GALtex
   gal [extracellular space] <=> gal [periplasm]

195. ijo1366_T_ECOLI_1564_GALabcpp
   H2O [cytosol] + ATP [cytosol] + gal [periplasm] => ADP [cytosol] + Phosphate [cytosol] + H+ [cytosol] + gal [cytosol]

196. ijo1366_T_ECOLI_1777_GALt2pp
   H+ [periplasm] + gal [periplasm] => H+ [cytosol] + gal [cytosol]

197. ijo1366_T_ECOLI_1433_3CMPtex
   3'-CMP [extracellular space] <=> 3cmp [periplasm]

198. ijo1366_T_ECOLI_1655_CHLtex
   chol [extracellular space] <=> chol [periplasm]

199. ijo1366_T_ECOLI_1528_CHLabcpp
   H2O [cytosol] + ATP [cytosol] + chol [periplasm] => ADP [cytosol] + Phosphate [cytosol] + H+ [cytosol] + chol [cytosol]

200. ijo1366_T_ECOLI_1656_CHLt2pp
   H+ [periplasm] + chol [periplasm] => H+ [cytosol] + chol [cytosol]

201. ijo1366_T_ECOLI_1927_4PEPTtex
   LalaDgluMdapDala [extracellular space] <=> LalaDgluMdapDala [periplasm]

202. ijo1366_ECOLI_1928_4PEPTabcpp_nottransport
   H2O [cytosol] + ATP [cytosol] + LalaDgluMdapDala [periplasm] => ADP [cytosol] + Phosphate [cytosol] + H+ [cytosol] + L-alanine-D-glutamate-meso-2,6-diaminoheptanedioate-D-alanine [cytosol]

203. ijo1366_T_ECOLI_1453_ACGALtex
   acgal [extracellular space] <=> acgal [periplasm]

204. ijo1366_T_ECOLI_1978_NI2tex
   ni2 [extracellular space] <=> ni2 [periplasm]

205. ijo1366_T_ECOLI_1595_NI2uabcpp
   H2O [cytosol] + ATP [cytosol] + ni2 [periplasm] => ADP [cytosol] + Phosphate [cytosol] + H+ [cytosol] + ni2 [cytosol]

206. ijo1366_T_ECOLI_1594_NI2abcpp
   H2O [cytosol] + ATP [cytosol] + ni2 [cytosol] => ADP [cytosol] + Phosphate [cytosol] + H+ [cytosol] + ni2 [periplasm]

207. ijo1366_T_ECOLI_1979_NI2tpp
   ni2 [periplasm] => ni2 [cytosol]

208. ijo1366_T_ECOLI_1865_NI2t3pp
   H+ [periplasm] + ni2 [cytosol] => H+ [cytosol] + ni2 [periplasm]

209. ijo1366_T_ECOLI_1726_ETOHtex
   etoh [extracellular space] <=> etoh [periplasm]

210. T_ECOLI_1727_ETOHt2rpp
   H+ [periplasm] + etoh [periplasm] <=> H+ [cytosol] + etoh [cytosol]

211. Ethanol reversible transport via diffusion (periplasm)
   etoh [periplasm] <=> etoh [cytosol]

212. ijo1366_T_ECOLI_1398_23CGMPtex
   23cgmp [extracellular space] <=> 23cgmp [periplasm]

213. ijo1366_T_ECOLI_1597_PA120abcpp
   H2O [cytosol] + ATP [cytosol] + 1,2-didodecanoyl-sn-glycerol 3-phosphate [cytosol] => ADP [cytosol] + Phosphate [cytosol] + H+ [cytosol] + pa120 [periplasm]

214. T_ECOLI_1115_DM_OXAM
   oxam [cytosol] => oxam [extracellular space]

215. ijo1366_T_ECOLI_1612_PG140abcpp
   H2O [cytosol] + ATP [cytosol] + Phosphatidylglycerol (ditetradecanoyl, n-C14:0) [cytosol] => ADP [cytosol] + Phosphate [cytosol] + H+ [cytosol] + pg140 [periplasm]

216. ijo1366_T_ECOLI_1458_ACMANAtex
   acmana [extracellular space] <=> acmana [periplasm]

217. ijo1366_T_ECOLI_1459_ACMANAptspp
   Phosphoenolpyruvate [cytosol] + acmana [periplasm] => Pyruvate [cytosol] + acmanap [cytosol]

218. ijo1366_T_ECOLI_1419_DDGLCNtex
   2ddglcn [extracellular space] <=> 2ddglcn [periplasm]

219. ijo1366_T_ECOLI_1420_DDGLCNt2rpp
   H+ [periplasm] + 2ddglcn [periplasm] <=> H+ [cytosol] + 2ddglcn [cytosol]

220. ijo1366_T_ECOLI_1773_G6Ptex
   g6p [extracellular space] <=> g6p [periplasm]

221. ijo1366_T_ECOLI_1774_G6Pt6_2pp
   2 Phosphate [cytosol] + g6p [periplasm] => 2 Phosphate [periplasm] + D-glucose-6-phosphate [cytosol]

222. ijo1366_T_ECOLI_1617_PG181abcpp
   H2O [cytosol] + ATP [cytosol] + Phosphatidylglycerol (dioctadec-11-enoyl, n-C18:1) [cytosol] => ADP [cytosol] + Phosphate [cytosol] + H+ [cytosol] + pg181 [periplasm]

223. ijo1366_T_ECOLI_1990_O2tex
   o2 [extracellular space] <=> O2 [periplasm]

224. ijo1366_T_ECOLI_1682_CYANtex
   cyan [extracellular space] <=> cyan [periplasm]

225. ijo1366_T_ECOLI_1911_HYXNtex
   hxan [extracellular space] <=> hxan [periplasm]

226. ijo1366_T_ECOLI_1912_HYXNtpp
   hxan [periplasm] <=> HYXN [cytosol]

227. ijo1366_T_ECOLI_1451_ACALDtex
   Acetaldehyde [extracellular space] <=> acald [periplasm]

228. ijo1366_T_ECOLI_1452_ACALDtpp
   acald [periplasm] <=> Acetaldehyde [cytosol]

229. ijo1366_T_ECOLI_1606_PE141abcpp
   H2O [cytosol] + ATP [cytosol] + Phosphatidylethanolamine (ditetradec-7-enoyl, n-C14:1) [cytosol] => ADP [cytosol] + Phosphate [cytosol] + H+ [cytosol] + pe141 [periplasm]

230. ijo1366_T_ECOLI_1683_CYNTtex
   cynt [extracellular space] <=> cynt [periplasm]

231. ijo1366_T_ECOLI_1684_CYNTt2pp
   H+ [periplasm] + cynt [periplasm] => H+ [cytosol] + cynt [cytosol]

232. ijo1366_T_ECOLI_1437_HPPPNtex
   3hpppn [extracellular space] <=> 3hpppn [periplasm]

233. ijo1366_T_ECOLI_1438_HPPPNt2rpp
   3hpppn [periplasm] + H+ [periplasm] <=> 3-(3-hydroxy-phenyl)propionate [cytosol] + H+ [cytosol]

234. ijo1366_T_ECOLI_1841_HOMt2pp
   H+ [periplasm] + hom-L [cytosol] => H+ [cytosol] + hom-L [periplasm]

235. ijo1366_T_ECOLI_1909_HOMtex
   hom-L [extracellular space] <=> hom-L [periplasm]

236. ijo1366_T_ECOLI_1757_FRULYStex
   frulys [extracellular space] <=> frulys [periplasm]

237. ijo1366_T_ECOLI_1758_FRULYSt2pp
   H+ [periplasm] + frulys [periplasm] => H+ [cytosol] + Fructoselysine [cytosol]

238. ijo1366_T_ECOLI_1787_GALURtex
   galur [extracellular space] <=> galur [periplasm]

239. ijo1366_T_ECOLI_1788_GALURt2rpp
   H+ [periplasm] + galur [periplasm] <=> H+ [cytosol] + galur [cytosol]

240. ijo1366_T_ECOLI_1789_GAMtex
   gam [extracellular space] <=> gam [periplasm]

241. ijo1366_T_ECOLI_1790_GAMptspp
   Phosphoenolpyruvate [cytosol] + gam [periplasm] => Pyruvate [cytosol] + gam6p [cytosol]

242. ijo1366_T_ECOLI_1804_GLCURtex
   Glucuronate [extracellular space] <=> glcur [periplasm]

243. ijo1366_T_ECOLI_1805_GLCURt2rpp
   H+ [periplasm] + glcur [periplasm] <=> H+ [cytosol] + glcur [cytosol]

244. ijo1366_T_ECOLI_2028_SO3tex
   so3 [extracellular space] <=> so3 [periplasm]

245. ijo1366_T_ECOLI_1908_HIStex
   his-L [extracellular space] <=> his-L [periplasm]

246. ijo1366_T_ECOLI_1840_HISt2rpp
   H+ [periplasm] + his-L [periplasm] <=> H+ [cytosol] + L-Histidine [cytosol]

247. ijo1366_T_ECOLI_1573_HISabcpp
   H2O [cytosol] + ATP [cytosol] + his-L [periplasm] => ADP [cytosol] + Phosphate [cytosol] + H+ [cytosol] + L-Histidine [cytosol]

248. ijo1366_T_ECOLI_1626_PIuabcpp
   H2O [cytosol] + ATP [cytosol] + Phosphate [periplasm] => ADP [cytosol] + 2 Phosphate [cytosol] + H+ [cytosol]

249. ijo1366_T_ECOLI_1680_CU2tex
   cu2 [extracellular space] <=> cu2 [periplasm]

250. ijo1366_T_ECOLI_1681_CU2tpp
   cu2 [periplasm] => cu2 [cytosol]

251. ijo1366_T_ECOLI_1546_CU2abcpp
   H2O [cytosol] + ATP [cytosol] + cu2 [cytosol] => ADP [cytosol] + Phosphate [cytosol] + H+ [cytosol] + cu2 [periplasm]

252. ijo1366_T_ECOLI_1811_GLYtex
   gly [extracellular space] <=> gly [periplasm]

253. ijo1366_T_ECOLI_1812_GLYt2pp
   gly [periplasm] + H+ [periplasm] => Glycine [cytosol] + H+ [cytosol]

254. ijo1366_T_ECOLI_2071_XTSNtex
   xtsn [extracellular space] <=> xtsn [periplasm]

255. ijo1366_T_ECOLI_1893_XTSNt2rpp
   H+ [periplasm] + xtsn [periplasm] <=> H+ [cytosol] + xtsn [cytosol]

256. ijo1366_T_ECOLI_2067_VALtex
   val-L [extracellular space] <=> L-Valine [periplasm]

257. ijo1366_T_ECOLI_1891_VALt2rpp
   H+ [periplasm] + L-Valine [periplasm] <=> H+ [cytosol] + L-Valine [cytosol]

258. ijo1366_T_ECOLI_1639_VALabcpp
   H2O [cytosol] + ATP [cytosol] + L-Valine [periplasm] => ADP [cytosol] + Phosphate [cytosol] + H+ [cytosol] + L-Valine [cytosol]

259. ijo1366_T_ECOLI_1910_HXAtex
   hxa [extracellular space] <=> hxa [periplasm]

260. ijo1366_ECOLI_1533_FACOAL60t2pp_nottransport
   ATP [cytosol] + CoA [cytosol] + H+ [periplasm] + hxa [periplasm] => PPi [cytosol] + AMP [cytosol] + H+ [cytosol] + hxcoa [cytosol]

261. ijo1366_T_ECOLI_1842_HEXt2rpp
   H+ [periplasm] + hxa [periplasm] <=> H+ [cytosol] + hxa [cytosol]

262. ijo1366_T_ECOLI_1406_2AGPE141tipp
   2agpe141 [periplasm] => 2-Acyl-sn-glycero-3-phosphoethanolamine (n-C14:1) [cytosol]

263. ijo1366_T_ECOLI_1625_PHEMEabcpp
   H2O [cytosol] + ATP [cytosol] + Heme [cytosol] => ADP [cytosol] + Phosphate [cytosol] + pheme [periplasm] + H+ [cytosol]

264. ijo1366_T_ECOLI_2005_PHEMEtiex
   pheme [periplasm] => pheme [extracellular space]

265. ijo1366_T_ECOLI_1400_23DAPPAtex
   23dappa [extracellular space] <=> 23dappa [periplasm]

266. ijo1366_T_ECOLI_1401_23DAPPAt2pp
   H+ [periplasm] + 23dappa [periplasm] => H+ [cytosol] + 2,3-Diaminopropionate [cytosol]

267. ijo1366_T_ECOLI_1924_L_LACtex
   lac-L [extracellular space] <=> lac-L [periplasm]

268. ijo1366_T_ECOLI_1851_L_LACt2rpp
   H+ [periplasm] + lac-L [periplasm] <=> H+ [cytosol] + lac-L [cytosol]